Glycerophospholipid metabolism in Helicobacter pylori Hp P 2b
Subsystem of AGORA2 Helicobacter pylori Hp P 2b, a genome-scale metabolic model of Helicobacter pylori Hp P 2b, version 2.01. It holds 149 reactions and 34 genes.
Reactions are grouped by the subsystem they have in other AGORA2 strains.

- S-Adenosyl-L-homocysteine + H2O => Adenine + S-Ribosyl-L-homocysteine in the cytoplasm. S-adenosylhomocysteine nucleosidase (EC 3.2.2.9), no gene assigned.
- 14-methyl-hexa-decanoyl-ACP + CoA <=> acyl carrier protein + fa12coa,Anteiso-C17:0 CoA Anteisoheptadecanoyl-CoA in the cytoplasm. 14-methyl-hexa-decanoyl-ACP[acyl-carrier-protein] transferase (EC 2.3.1.180), encoded by AYS08_RS00845 or WP_001199005.1.
- 2-methylbutanoyl-CoA(4-) + acyl carrier protein <=> 2-methylbutanoyl-ACP,2-methylbutyryl-ACP + CoA in the cytoplasm. 2-methylbutanoyl-CoA[acyl-carrier-protein] transferase (EC 2.3.1.180), encoded by AYS08_RS00845 or WP_001199005.1.
- 12-methyl-tetra-decanoyl-ACP + CoA <=> acyl carrier protein + fa4coa,Anteiso-C15:0 CoA Anteisopentadecanoyl-CoA in the cytoplasm. 12-methyl-tetra-decanoyl-ACP[acyl-carrier-protein] transferase (EC 2.3.1.180), encoded by AYS08_RS00845 or WP_001199005.1.
- acyl carrier protein + isobutyryl-CoA(4-) <=> 2-methylpropionyl-ACP,isobutyryl-ACP + CoA in the cytoplasm. 2-methylpropionyl-CoA[acyl-carrier-protein] transferase (EC 2.3.1.180), encoded by AYS08_RS00845 or WP_001199005.1.
- 14-methyl-pentadecanoyl-ACP + CoA <=> acyl carrier protein + fa6coa,Iso-C16:0 CoA Isohexadecanoyl-CoA in the cytoplasm. 14-methyl-pentadecanoyl-ACP[acyl-carrier-protein] transferase (EC 2.3.1.180), encoded by WP_001199005.1 or AYS08_RS00845.
- 15-methyl-hexa-decanoyl-ACP + CoA <=> acyl carrier protein + fa11coa, Iso-C17:0 CoA Isoheptadecanoyl-CoA in the cytoplasm. 15-methyl-hexa-decanoyl-ACP[acyl-carrier-protein] transferase (EC 2.3.1.180), encoded by AYS08_RS00845 or WP_001199005.1.
- 13-methyl-tetra-decanoyl-ACP + CoA <=> acyl carrier protein + fa3coa,Iso-C15:0 CoA Isopentadecanoyl-CoA in the cytoplasm. 13-methyl-tetra-decanoyl-ACP[acyl-carrier-protein] transferase (EC 2.3.1.180), encoded by AYS08_RS00845 or WP_001199005.1.
- 12-methyl-tridecanoyl-ACP + CoA <=> acyl carrier protein + fa1coa,Iso-C14:0 CoA Isotetradecanoyl-CoA in the cytoplasm. 12-methyl-tridecanoyl-ACP[acyl-carrier-protein] transferase (EC 2.3.1.180), encoded by AYS08_RS00845 or WP_001199005.1.
- acyl carrier protein + Isovaleryl-CoA <=> 3-methylbutanoyl-ACP,isovaleryl-ACP + CoA in the cytoplasm. 3-methylbutanoyl-CoA[acyl-carrier-protein] transferase (EC 2.3.1.180), encoded by AYS08_RS00845 or WP_001199005.1.
- acyl carrier protein + Malonyl-CoA => CoA + Malonyl-[acyl-carrier protein] in the cytoplasm. Malonyl CoAacyl carrier protein S malonyltransferase, encoded by WP_001199005.1 or AYS08_RS00845.
- CoA + Palmitoyl-ACP (n-C16:0ACP) <=> acyl carrier protein + Palmitoyl-CoA (n-C16:0CoA) in the cytoplasm. hexadecanoyl-ACP[acyl-carrier-protein] transferase (EC 2.3.1.180), encoded by WP_001199005.1 or AYS08_RS00845.
- CoA + Octadecanoyl-ACP (n-C18:0ACP) <=> acyl carrier protein + Stearoyl-CoA (n-C18:0CoA) in the cytoplasm. stearyl-ACP[acyl-carrier-protein] transferase (EC 2.3.1.180), encoded by WP_001199005.1 or AYS08_RS00845.
- CoA + Myristoyl-ACP (n-C14:0ACP) <=> acyl carrier protein + Tetradecanoyl-CoA (n-C14:0CoA) in the cytoplasm. tetradecanoyl-ACP[acyl-carrier-protein] transferase (EC 2.3.1.180), encoded by AYS08_RS00845 or WP_001199005.1.
- 1-tetradecanoyl-sn-glycerol 3-phosphate + Tetradecanoyl-CoA (n-C14:0CoA) => CoA + 1,2-ditetradecanoyl-sn-glycerol 3-phosphate in the cytoplasm. myristoyl-1-acylglycerol-3-phosphate O-acyltransferase (EC 2.3.1.51), encoded by WP_000841625.1 or AYS08_RS07255.
- CTP + H+ + 1,2-ditetradecanoyl-sn-glycerol 3-phosphate => CDP-1,2-ditetradecanoylglycerol + Diphosphate in the cytoplasm. CDP-diacylglycerol synthetase (n-C14:0) (EC 2.7.7.41), encoded by AYS08_RS01445 or AYS08_RS00015 or WP_000656873.1.
- CDP-1,2-ditetradecanoylglycerol + H2O => CMP + 2 H+ + 1,2-ditetradecanoyl-sn-glycerol 3-phosphate in the cytoplasm. CDP-Diacylglycerol pyrophostatase (n-C14:0) (EC 3.6.1.26), encoded by AYS08_RS04585.
- CDP-1,2-ditetradecanoylglycerol + Glycerol 3-phosphate => CMP + H+ + Phosphatidylglycerophosphate (ditetradecanoyl, n-C14:0) in the cytoplasm. Phosphatidylglycerol synthase (n-C14:0) (EC 2.7.8.5), encoded by AYS08_RS02515 or WP_000866197.1.
- H2O + Phosphatidylglycerophosphate (ditetradecanoyl, n-C14:0) => Phosphatidylglycerol (ditetradecanoyl, n-C14:0) + phosphate in the cytoplasm. phosphatidylglycerol phosphate phosphatase (n-C14:0) (EC 3.1.3.27), encoded by WP_000357112.1 or AYS08_RS03910.
- 2 Phosphatidylglycerol (ditetradecanoyl, n-C14:0) <=> cardiolipin (tetratetradecanoyl, n-C14:0) + Glycerol in the cytoplasm. myristoyl-cardiolipin synthase (EC 2.7.8.-), encoded by AYS08_RS01320.
- 2 Phosphatidylglycerol (dihexadecanoyl, n-C16:0) <=> cardiolipin (tetrahexadecanoyl, n-C16:0) + Glycerol in the cytoplasm. palmitoyl-cardiolipin synthase (EC 2.7.8.-), encoded by AYS08_RS01320.
- 2 Phosphatidylglycerol (dioctadecanoyl, n-C18:0) <=> cardiolipin (tetraoctadecanoyl, n-C18:0) + Glycerol in the cytoplasm. stearoyl-cardiolipin synthase (EC 2.7.8.-), encoded by AYS08_RS01320.
- 2 Phosphatidylglycerol (12-methyl-tetradecanoyl, anteiso-C15) <=> cardiolipin (12-methyl-tetradecanoyl, anteiso-C15) + Glycerol in the cytoplasm. anteisopentadecanoyl-cardiolipin synthase (EC 2.7.8.-), encoded by AYS08_RS01320.
- 2 Phosphatidylglycerol (14-methyl-hexadecanoyl, anteiso-C17) <=> cardiolipin (14-methyl-hexadecanoyl, anteiso-C17) + Glycerol in the cytoplasm. anteisoheptadecanoyl-cardiolipin synthase (EC 2.7.8.-), encoded by AYS08_RS01320.
- 2 Phosphatidylglycerol (12-methyltridecanoyl, iso-C14) <=> cardiolipin (12-methyl-tridecanoyl, iso-C14) + Glycerol in the cytoplasm. isotetradecanoyl-cardiolipin synthase (EC 2.7.8.-), encoded by AYS08_RS01320.
- 2 Phosphatidylglycerol (13-methyltetradecanoyl, iso-C15) <=> cardiolipin (13-methyl-tetradecanoyl, iso-C15) + Glycerol in the cytoplasm. isopentadecanoyl-cardiolipin synthase (EC 2.7.8.-), encoded by AYS08_RS01320.
- 2 Phosphatidylglycerol (14-methylpentadecanoyl, iso-C16) <=> cardiolipin (14-methyl-pentadecanoyl, iso-C16) + Glycerol in the cytoplasm. isohexadecanoyl-cardiolipin synthase (EC 2.7.8.-), encoded by AYS08_RS01320.
- 2 Phosphatidylglycerol (15-methyl-hexadecanoyl, iso-C17) <=> cardiolipin (15-methyl-hexadecanoyl, iso-C17) + Glycerol in the cytoplasm. isoheptadecanoyl-cardiolipin synthase (EC 2.7.8.-), encoded by AYS08_RS01320.
- ATP + Glycerol => ADP + Glycerol 3-phosphate + H+ in the cytoplasm. Glycerol Kinase (EC 2.7.1.30), no gene assigned.
- Dodecanoyl-ACP (n-C12:0ACP) + Glycerol 3-phosphate => 1-acyl-sn-glycerol 3-phosphate(2-) + acyl carrier protein in the cytoplasm. glycerol-3-phosphate acyltransferase (C12:0) (EC 2.3.1.15), encoded by WP_001877123.1 or (AYS08_RS07580 and AYS08_RS01375).
- 1-acyl-sn-glycerol 3-phosphate(2-) + Dodecanoyl-ACP (n-C12:0ACP) => acyl carrier protein + 1,2-didodecanoyl-sn-glycerol 3-phosphate in the cytoplasm. 1-tetradecanoyl-sn-glycerol 3-phosphate O-acyltransferase (n-C12:0) (EC 2.3.1.51), encoded by WP_000841625.1 or AYS08_RS07255.
- CTP + H+ + 1,2-didodecanoyl-sn-glycerol 3-phosphate => CDP-1,2-didodecanoylglycerol + Diphosphate in the cytoplasm. CDP-diacylglycerol synthetase (n-C12:0) (EC 2.7.7.41), encoded by AYS08_RS00015 or WP_000656873.1 or AYS08_RS01445.
- CDP-1,2-didodecanoylglycerol + H2O => CMP + 2 H+ + 1,2-didodecanoyl-sn-glycerol 3-phosphate in the cytoplasm. CDP-Diacylglycerol pyrophostatase (n-C12:0) (EC 3.6.1.26), encoded by AYS08_RS04585.
- CDP-1,2-didodecanoylglycerol + Glycerol 3-phosphate => CMP + H+ + Phosphatidylglycerophosphate (didodecanoyl, n-C12:0) in the cytoplasm. Phosphatidylglycerol synthase (n-C12:0) (EC 2.7.8.5), encoded by WP_000866197.1 or AYS08_RS02515.
- H2O + Phosphatidylglycerophosphate (didodecanoyl, n-C12:0) => Phosphatidylglycerol (didodecanoyl, n-C12:0) + phosphate in the cytoplasm. phosphatidylglycerol phosphate phosphatase (n-C14:0) (EC 3.1.3.27), encoded by WP_000357112.1 or AYS08_RS03910.
- CDP-1,2-didodecanoylglycerol + L-serine => CMP + H+ + phosphatidylserine (didodecanoyl, n-C12:0) in the cytoplasm. Phosphatidylserine syntase (n-C12:0) (EC 2.7.8.8), encoded by AYS08_RS02240 or WP_001122222.1.
- H+ + phosphatidylserine (didodecanoyl, n-C12:0) => CO2 + phosphatidylethanolamine (didodecanoyl, n-C12:0) in the cytoplasm. Phosphatidylserine decarboxylase (n-C12:0) (EC 4.1.1.65), encoded by WP_000226176.1.
- Glycerol 3-phosphate + Myristoyl-ACP (n-C14:0ACP) => 1-tetradecanoyl-sn-glycerol 3-phosphate + acyl carrier protein in the cytoplasm. glycerol-3-phosphate acyltransferase (C14:0) (EC 2.3.1.15), encoded by WP_001877123.1 or (AYS08_RS07580 and AYS08_RS01375).
- 1-tetradecanoyl-sn-glycerol 3-phosphate + Myristoyl-ACP (n-C14:0ACP) => acyl carrier protein + 1,2-ditetradecanoyl-sn-glycerol 3-phosphate in the cytoplasm. 1-tetradecanoyl-sn-glycerol 3-phosphate O-acyltransferase (n-C14:0) (EC 2.3.1.51), encoded by WP_000841625.1 or AYS08_RS07255.
- Glycerol 3-phosphate + cis-tetradec-7-enoyl-[acyl-carrier protein] (n-C14:1) => 1-tetradec-7-enoyl-sn-glycerol 3-phosphate + acyl carrier protein in the cytoplasm. glycerol-3-phosphate acyltransferase (C14:1) (EC 2.3.1.15), encoded by WP_001877123.1 or (AYS08_RS01375 and AYS08_RS07580).
- 1-tetradec-7-enoyl-sn-glycerol 3-phosphate + cis-tetradec-7-enoyl-[acyl-carrier protein] (n-C14:1) => acyl carrier protein + 1,2-ditetradec-7-enoyl-sn-glycerol 3-phosphate in the cytoplasm. 1-tetradec-7-enoyl-sn-glycerol 3-phosphate O-acyltransferase (n-C14:1) (EC 2.3.1.51), encoded by AYS08_RS07255 or WP_000841625.1.
- CTP + H+ + 1,2-ditetradec-7-enoyl-sn-glycerol 3-phosphate => CDP-1,2-ditetradec-7-enoylglycerol + Diphosphate in the cytoplasm. CDP-diacylglycerol synthetase (n-C14:1) (EC 2.7.7.41), encoded by WP_000656873.1 or AYS08_RS00015 or AYS08_RS01445.
- CDP-1,2-ditetradec-7-enoylglycerol + H2O => CMP + 2 H+ + 1,2-ditetradec-7-enoyl-sn-glycerol 3-phosphate in the cytoplasm. CDP-Diacylglycerol pyrophostatase (n-C14:1) (EC 3.6.1.26), encoded by AYS08_RS04585.
- CDP-1,2-ditetradec-7-enoylglycerol + Glycerol 3-phosphate => CMP + H+ + Phosphatidylglycerophosphate (ditetradec-7-enoyl, n-C14:1) in the cytoplasm. Phosphatidylglycerol synthase (n-C14:1) (EC 2.7.8.5), encoded by WP_000866197.1 or AYS08_RS02515.
- H2O + Phosphatidylglycerophosphate (ditetradec-7-enoyl, n-C14:1) => Phosphatidylglycerol (ditetradec-7-enoyl, n-C14:1) + phosphate in the cytoplasm. phosphatidylglycerol phosphate phosphatase (n-C14:1) (EC 3.1.3.27), encoded by WP_000357112.1 or AYS08_RS03910.
- CDP-1,2-ditetradec-7-enoylglycerol + L-serine => CMP + H+ + phosphatidylserine (ditetradec-7-enoyl, n-C14:1) in the cytoplasm. Phosphatidylserine syntase (n-C14:1) (EC 2.7.8.8), encoded by WP_001122222.1 or AYS08_RS02240.
- H+ + phosphatidylserine (ditetradec-7-enoyl, n-C14:1) => CO2 + phosphatidylethanolamine (ditetradec-7-enoyl, n-C14:1) in the cytoplasm. Phosphatidylserine decarboxylase (n-C14:1) (EC 4.1.1.65), encoded by WP_000226176.1.
- Glycerol 3-phosphate + Palmitoyl-ACP (n-C16:0ACP) => 1-hexadecanoyl-sn-glycerol 3-phosphate + acyl carrier protein in the cytoplasm. glycerol-3-phosphate acyltransferase (C16:0) (EC 2.3.1.15), encoded by WP_001877123.1 or (AYS08_RS07580 and AYS08_RS01375).
- 1-hexadecanoyl-sn-glycerol 3-phosphate + Palmitoyl-CoA (n-C16:0CoA) => CoA + 1,2-dihexadecanoyl-sn-glycerol 3-phosphate in the cytoplasm. palmitoyl-1-acylglycerol-3-phosphate O-acyltransferase (EC 2.3.1.51), encoded by WP_000841625.1 or AYS08_RS07255.
- CTP + H+ + 1,2-dihexadecanoyl-sn-glycerol 3-phosphate => CDP-1,2-dihexadecanoylglycerol + Diphosphate in the cytoplasm. CDP-diacylglycerol synthetase (n-C16:0) (EC 2.7.7.41), encoded by AYS08_RS01445 or AYS08_RS00015 or WP_000656873.1.
- CDP-1,2-dihexadecanoylglycerol + H2O => CMP + 2 H+ + 1,2-dihexadecanoyl-sn-glycerol 3-phosphate in the cytoplasm. CDP-Diacylglycerol pyrophostatase (n-C16:0) (EC 3.6.1.26), encoded by AYS08_RS04585.
- CDP-1,2-dihexadecanoylglycerol + Glycerol 3-phosphate => CMP + H+ + Phosphatidylglycerophosphate (dihexadecanoyl, n-C16:0) in the cytoplasm. Phosphatidylglycerol synthase (n-C16:0) (EC 2.7.8.5), encoded by AYS08_RS02515 or WP_000866197.1.
- H2O + Phosphatidylglycerophosphate (dihexadecanoyl, n-C16:0) => Phosphatidylglycerol (dihexadecanoyl, n-C16:0) + phosphate in the cytoplasm. phosphatidylglycerol phosphate phosphatase (n-C16:0) (EC 3.1.3.27), encoded by WP_000357112.1 or AYS08_RS03910.
- CDP-1,2-dihexadecanoylglycerol + L-serine => CMP + H+ + phosphatidylserine (dihexadecanoyl, n-C16:0) in the cytoplasm. Phosphatidylserine syntase (n-C16:0) (EC 2.7.8.8), encoded by AYS08_RS02240 or WP_001122222.1.
- H+ + phosphatidylserine (dihexadecanoyl, n-C16:0) => CO2 + phosphatidylethanolamine (dihexadecanoyl, n-C16:0) in the cytoplasm. Phosphatidylserine decarboxylase (n-C16:0) (EC 4.1.1.65), encoded by WP_000226176.1.
- 1-hexadecanoyl-sn-glycerol 3-phosphate + Palmitoyl-ACP (n-C16:0ACP) => acyl carrier protein + 1,2-dihexadecanoyl-sn-glycerol 3-phosphate in the cytoplasm. 1-hexadecanoyl-sn-glycerol 3-phosphate O-acyltransferase (n-C16:0) (EC 2.3.1.51), encoded by AYS08_RS07255 or WP_000841625.1.
- Glycerol 3-phosphate + cis-hexadec-9-enoyl-[acyl-carrier protein] (n-C16:1) => 1-hexadec-9-enoyl-sn-glycerol 3-phosphate + acyl carrier protein in the cytoplasm. glycerol-3-phosphate acyltransferase (C16:1) (EC 2.3.1.15), encoded by WP_001877123.1 or (AYS08_RS01375 and AYS08_RS07580).
- 1-hexadec-9-enoyl-sn-glycerol 3-phosphate + cis-hexadec-9-enoyl-[acyl-carrier protein] (n-C16:1) => acyl carrier protein + 1,2-dihexadec-9-enoyl-sn-glycerol 3-phosphate in the cytoplasm. 1-hexadec-7-enoyl-sn-glycerol 3-phosphate O-acyltransferase (n-C16:1) (EC 2.3.1.51), encoded by WP_000841625.1 or AYS08_RS07255.
- CTP + H+ + 1,2-dihexadec-9-enoyl-sn-glycerol 3-phosphate => CDP-1,2-dihexadec-9-enoylglycerol + Diphosphate in the cytoplasm. CDP-diacylglycerol synthetase (n-C16:1) (EC 2.7.7.41), encoded by AYS08_RS00015 or WP_000656873.1 or AYS08_RS01445.
- CDP-1,2-dihexadec-9-enoylglycerol + H2O => CMP + 2 H+ + 1,2-dihexadec-9-enoyl-sn-glycerol 3-phosphate in the cytoplasm. CDP-Diacylglycerol pyrophostatase (n-C16:1) (EC 3.6.1.26), encoded by AYS08_RS04585.
- CDP-1,2-dihexadec-9-enoylglycerol + Glycerol 3-phosphate => CMP + H+ + Phosphatidylglycerophosphate (dihexadec-9-enoyl, n-C16:1) in the cytoplasm. Phosphatidylglycerol synthase (n-C16:1) (EC 2.7.8.5), encoded by AYS08_RS02515 or WP_000866197.1.
- H2O + Phosphatidylglycerophosphate (dihexadec-9-enoyl, n-C16:1) => Phosphatidylglycerol (dihexadec-9-enoyl, n-C16:1) + phosphate in the cytoplasm. phosphatidylglycerol phosphate phosphatase (n-C16:1) (EC 3.1.3.27), encoded by WP_000357112.1 or AYS08_RS03910.
- CDP-1,2-dihexadec-9-enoylglycerol + L-serine => CMP + H+ + phosphatidylserine (dihexadec-9-enoyl, n-C16:1) in the cytoplasm. Phosphatidylserine syntase (n-C16:1) (EC 2.7.8.8), encoded by WP_001122222.1 or AYS08_RS02240.
- H+ + phosphatidylserine (dihexadec-9-enoyl, n-C16:1) => CO2 + phosphatidylethanolamine (dihexadec-9enoyl, n-C16:1) in the cytoplasm. Phosphatidylserine decarboxylase (n-C16:1) (EC 4.1.1.65), encoded by WP_000226176.1.
- Glycerol 3-phosphate + Octadecanoyl-ACP (n-C18:0ACP) => 1-octadecanoyl-sn-glycerol 3-phosphate + acyl carrier protein in the cytoplasm. glycerol-3-phosphate acyltransferase (C18:0) (EC 2.3.1.15), encoded by WP_001877123.1 or (AYS08_RS01375 and AYS08_RS07580).
- 1-octadecanoyl-sn-glycerol 3-phosphate + Stearoyl-CoA (n-C18:0CoA) => CoA + 1,2-dioctadecanoyl-sn-glycerol 3-phosphate in the cytoplasm. stearoyl-1-acylglycerol-3-phosphate O-acyltransferase (EC 2.3.1.51), encoded by AYS08_RS07255 or WP_000841625.1.
- CTP + H+ + 1,2-dioctadecanoyl-sn-glycerol 3-phosphate => CDP-1,2-dioctadecanoylglycerol + Diphosphate in the cytoplasm. CDP-diacylglycerol synthetase (n-C18:0) (EC 2.7.7.41), encoded by AYS08_RS01445 or AYS08_RS00015 or WP_000656873.1.
- CDP-1,2-dioctadecanoylglycerol + H2O => CMP + 2 H+ + 1,2-dioctadecanoyl-sn-glycerol 3-phosphate in the cytoplasm. CDP-Diacylglycerol pyrophostatase (n-C18:0) (EC 3.6.1.26), encoded by AYS08_RS04585.
- CDP-1,2-dioctadecanoylglycerol + Glycerol 3-phosphate => CMP + H+ + Phosphatidylglycerophosphate (dioctadecanoyl, n-C18:0) in the cytoplasm. Phosphatidylglycerol synthase (n-C18:0) (EC 2.7.8.5), encoded by AYS08_RS02515 or WP_000866197.1.
- H2O + Phosphatidylglycerophosphate (dioctadecanoyl, n-C18:0) => Phosphatidylglycerol (dioctadecanoyl, n-C18:0) + phosphate in the cytoplasm. phosphatidylglycerol phosphate phosphatase (n-C18:0) (EC 3.1.3.27), encoded by AYS08_RS03910 or WP_000357112.1.
- CDP-1,2-dioctadecanoylglycerol + L-serine => CMP + H+ + phosphatidylserine (dioctadecanoyl, n-C18:0) in the cytoplasm. Phosphatidylserine syntase (n-C18:0) (EC 2.7.8.8), encoded by WP_001122222.1 or AYS08_RS02240.
- H+ + phosphatidylserine (dioctadecanoyl, n-C18:0) => CO2 + phosphatidylethanolamine (dioctadecanoyl, n-C18:0) in the cytoplasm. Phosphatidylserine decarboxylase (n-C18:0) (EC 4.1.1.65), encoded by WP_000226176.1.
- 1-octadecanoyl-sn-glycerol 3-phosphate + Octadecanoyl-ACP (n-C18:0ACP) => acyl carrier protein + 1,2-dioctadecanoyl-sn-glycerol 3-phosphate in the cytoplasm. 1-octadecanoyl-sn-glycerol 3-phosphate O-acyltransferase (n-C18:0) (EC 2.3.1.51), encoded by AYS08_RS07255 or WP_000841625.1.
- Glycerol 3-phosphate + cis-octadec-11-enoyl-[acyl-carrier protein] (n-C18:1) => 1-octadec-11-enoyl-sn-glycerol 3-phosphate + acyl carrier protein in the cytoplasm. glycerol-3-phosphate acyltransferase (C18:1) (EC 2.3.1.15), encoded by WP_001877123.1 or (AYS08_RS01375 and AYS08_RS07580).
- 1-octadec-11-enoyl-sn-glycerol 3-phosphate + cis-octadec-11-enoyl-[acyl-carrier protein] (n-C18:1) => acyl carrier protein + 1,2-dioctadec-11-enoyl-sn-glycerol 3-phosphate in the cytoplasm. 1-octadec-7-enoyl-sn-glycerol 3-phosphate O-acyltransferase (n-C18:1) (EC 2.3.1.51), encoded by AYS08_RS07255 or WP_000841625.1.
- CTP + H+ + 1,2-dioctadec-11-enoyl-sn-glycerol 3-phosphate => CDP-1,2-dioctadec-11-enoylglycerol + Diphosphate in the cytoplasm. CDP-diacylglycerol synthetase (n-C18:1) (EC 2.7.7.41), encoded by AYS08_RS01445 or AYS08_RS00015 or WP_000656873.1.
- CDP-1,2-dioctadec-11-enoylglycerol + H2O => CMP + 2 H+ + 1,2-dioctadec-11-enoyl-sn-glycerol 3-phosphate in the cytoplasm. CDP-Diacylglycerol pyrophostatase (n-C18:1) (EC 3.6.1.26), encoded by AYS08_RS04585.
- CDP-1,2-dioctadec-11-enoylglycerol + Glycerol 3-phosphate => CMP + H+ + Phosphatidylglycerophosphate (dioctadec-11-enoyl, n-C18:1) in the cytoplasm. Phosphatidylglycerol synthase (n-C18:1) (EC 2.7.8.5), encoded by WP_000866197.1 or AYS08_RS02515.
- H2O + Phosphatidylglycerophosphate (dioctadec-11-enoyl, n-C18:1) => Phosphatidylglycerol (dioctadec-11-enoyl, n-C18:1) + phosphate in the cytoplasm. phosphatidylglycerol phosphate phosphatase (n-C18:1) (EC 3.1.3.27), encoded by WP_000357112.1 or AYS08_RS03910.
- CDP-1,2-dioctadec-11-enoylglycerol + L-serine => CMP + H+ + phosphatidylserine (dioctadec-11-enoyl, n-C18:1) in the cytoplasm. Phosphatidylserine syntase (n-C18:1) (EC 2.7.8.8), encoded by AYS08_RS02240 or WP_001122222.1.
- H+ + phosphatidylserine (dioctadec-11-enoyl, n-C18:1) => CO2 + phosphatidylethanolamine (dioctadec-11-enoyl, n-C18:1) in the cytoplasm. Phosphatidylserine decarboxylase (n-C18:1) (EC 4.1.1.65), encoded by WP_000226176.1.
- fa4coa,Anteiso-C15:0 CoA Anteisopentadecanoyl-CoA + Glycerol 3-phosphate + H+ => 1-anteisopentadecanoyl-sn-glycerol 3-phosphate (12-methyl-tetradecanoyl, anteiso-C15) + CoA in the cytoplasm. anteisopentadecanoyl-glycerol-3-phosphate O-acyltransferase (EC 2.3.1.15), encoded by WP_001877123.1 or (AYS08_RS07580 and AYS08_RS01375).
- 1-anteisopentadecanoyl-sn-glycerol 3-phosphate (12-methyl-tetradecanoyl, anteiso-C15) + fa4coa,Anteiso-C15:0 CoA Anteisopentadecanoyl-CoA => CoA + H+ + 1,2-dianteisopentadecanoyl-sn-glycerol 3-phosphate (12-methyl-tetradecanoyl, anteiso-C15) in the cytoplasm. anteisopentadecanoyl-1-acylglycerol-3-phosphate O-acyltransferase (EC 2.3.1.51), encoded by AYS08_RS07255 or WP_000841625.1.
- CTP + H+ + 1,2-dianteisopentadecanoyl-sn-glycerol 3-phosphate (12-methyl-tetradecanoyl, anteiso-C15) => CDP-1,2-dianteisopentadecanoylglycerol (12-methyl-tetradecanoyl, anteiso-C15) + Diphosphate in the cytoplasm. anteisopentadecanoyl-phosphatidate cytidylyltransferase (EC 2.7.7.41), encoded by WP_000656873.1 or AYS08_RS00015 or AYS08_RS01445.
- CDP-1,2-dianteisopentadecanoylglycerol (12-methyl-tetradecanoyl, anteiso-C15) + Glycerol 3-phosphate => CMP + H+ + Phosphatidylglycerophosphate (12-methyl-tetradecanoyl, anteiso-C15) in the cytoplasm. anteisopentadecanoyl-CDPdiacylglycerolsn-glycerol-3-phosphate 3-phosphatidyltransferase (EC 2.7.8.5), encoded by WP_000866197.1 or AYS08_RS02515.
- H2O + Phosphatidylglycerophosphate (12-methyl-tetradecanoyl, anteiso-C15) => Phosphatidylglycerol (12-methyl-tetradecanoyl, anteiso-C15) + phosphate in the cytoplasm. anteisopentadecanoyl-Phosphatidylglycerophosphate phosphohydrolase (EC 3.1.3.27), encoded by WP_000357112.1 or AYS08_RS03910.
- CDP-1,2-dianteisopentadecanoylglycerol (12-methyl-tetradecanoyl, anteiso-C15) + L-serine => CMP + H+ + Phosphatidylserine (12-methyl-tetradecanoyl, anteiso-C15) in the cytoplasm. anteisopentadecanoyl-CDPdiacylglycerol-serine O-phosphatidyltransferase (EC 2.7.8.8), encoded by WP_001122222.1 or AYS08_RS02240.
- H+ + Phosphatidylserine (12-methyl-tetradecanoyl, anteiso-C15) => CO2 + Phosphatidylethanolamine (12-methyl-tetradecanoyl, anteiso-C15) in the cytoplasm. anteisopentadecanoyl-phosphatidylserine decarboxylase (EC 4.1.1.65), encoded by WP_000226176.1.
- fa12coa,Anteiso-C17:0 CoA Anteisoheptadecanoyl-CoA + Glycerol 3-phosphate => 1-anteisoheptadecanoyl-sn-glycerol 3-phosphate (14-methyl-hexadecanoyl, anteiso-C17) + CoA in the cytoplasm. anteisoheptadecanoyl-glycerol-3-phosphate O-acyltransferase (EC 2.3.1.15), encoded by WP_001877123.1 or (AYS08_RS07580 and AYS08_RS01375).
- 1-anteisoheptadecanoyl-sn-glycerol 3-phosphate (14-methyl-hexadecanoyl, anteiso-C17) + fa12coa,Anteiso-C17:0 CoA Anteisoheptadecanoyl-CoA => CoA + 1,2-dianteisoheptadecanoyl-sn-glycerol 3-phosphate (14-methyl-hexadecanoyl, anteiso-C17) in the cytoplasm. anteisoheptadecanoyl-1-acylglycerol-3-phosphate O-acyltransferase (EC 2.3.1.51), encoded by WP_000841625.1 or AYS08_RS07255.
- CTP + H+ + 1,2-dianteisoheptadecanoyl-sn-glycerol 3-phosphate (14-methyl-hexadecanoyl, anteiso-C17) => CDP-1,2-dianteisoheptadecanoylglycerol (14-methyl-hexadecanoyl, anteiso-C17) + Diphosphate in the cytoplasm. anteisoheptadecanoyl-phosphatidate cytidylyltransferase (EC 2.7.7.41), encoded by AYS08_RS01445 or WP_000656873.1 or AYS08_RS00015.
- CDP-1,2-dianteisoheptadecanoylglycerol (14-methyl-hexadecanoyl, anteiso-C17) + Glycerol 3-phosphate => CMP + H+ + Phosphatidylglycerophosphate (14-methyl-hexadecanoyl, anteiso-C17) in the cytoplasm. anteisoheptadecanoyl-CDPdiacylglycerolsn-glycerol-3-phosphate 3-phosphatidyltransferase (EC 2.7.8.5), encoded by WP_000866197.1 or AYS08_RS02515.
- H2O + Phosphatidylglycerophosphate (14-methyl-hexadecanoyl, anteiso-C17) => Phosphatidylglycerol (14-methyl-hexadecanoyl, anteiso-C17) + phosphate in the cytoplasm. anteisoheptadecanoyl-Phosphatidylglycerophosphate phosphohydrolase (EC 3.1.3.27), encoded by AYS08_RS03910 or WP_000357112.1.
- CDP-1,2-dianteisoheptadecanoylglycerol (14-methyl-hexadecanoyl, anteiso-C17) + L-serine => CMP + H+ + Phosphatidylserine (14-methyl-hexadecanoyl, anteiso-C17) in the cytoplasm. anteisoheptadecanoyl-CDPdiacylglycerol-serine O-phosphatidyltransferase (EC 2.7.8.8), encoded by WP_001122222.1 or AYS08_RS02240.
- H+ + Phosphatidylserine (14-methyl-hexadecanoyl, anteiso-C17) => CO2 + Phosphatidylethanolamine (14-methyl-hexadecanoyl, anteiso-C17) in the cytoplasm. anteisoheptadecanoyl-phosphatidylserine decarboxylase (EC 4.1.1.65), encoded by WP_000226176.1.
- Glycerol 3-phosphate + H+ + fa1coa,Iso-C14:0 CoA Isotetradecanoyl-CoA => 1-isotetradecanoyl-sn-glycerol 3-phosphate (12-methyl-tridecanoyl, iso-C14) + CoA in the cytoplasm. isotetradecanoyl-glycerol-3-phosphate O-acyltransferase (EC 2.3.1.15), encoded by WP_001877123.1 or (AYS08_RS07580 and AYS08_RS01375).
- 1-isotetradecanoyl-sn-glycerol 3-phosphate (12-methyl-tridecanoyl, iso-C14) + fa1coa,Iso-C14:0 CoA Isotetradecanoyl-CoA => CoA + H+ + 1,2-diisotetradecanoyl-sn-glycerol 3-phosphate (12-methyl-tridecanoyl, iso-C14) in the cytoplasm. isotetradecanoyl-1-acylglycerol-3-phosphate O-acyltransferase (EC 2.3.1.51), encoded by WP_000841625.1 or AYS08_RS07255.
- CTP + H+ + 1,2-diisotetradecanoyl-sn-glycerol 3-phosphate (12-methyl-tridecanoyl, iso-C14) => CDP-1,2-diisotetradecanoylglycerol (12-methyl-tridecanoyl, iso-C14) + Diphosphate in the cytoplasm. isotetradecanoyl-phosphatidate cytidylyltransferase (EC 2.7.7.41), encoded by AYS08_RS01445 or WP_000656873.1 or AYS08_RS00015.
- CDP-1,2-diisotetradecanoylglycerol (12-methyl-tridecanoyl, iso-C14) + Glycerol 3-phosphate => CMP + H+ + Phosphatidylglycerophosphate (12-methyltridecanoyl, iso-C14) in the cytoplasm. isotetradecanoyl-CDPdiacylglycerolsn-glycerol-3-phosphate 3-phosphatidyltransferase (EC 2.7.8.5), encoded by WP_000866197.1 or AYS08_RS02515.
- H2O + Phosphatidylglycerophosphate (12-methyltridecanoyl, iso-C14) => Phosphatidylglycerol (12-methyltridecanoyl, iso-C14) + phosphate in the cytoplasm. isotetradecanoyl-Phosphatidylglycerophosphate phosphohydrolase (EC 3.1.3.27), encoded by WP_000357112.1 or AYS08_RS03910.
- CDP-1,2-diisotetradecanoylglycerol (12-methyl-tridecanoyl, iso-C14) + L-serine => CMP + H+ + Phosphatidylserine (12-methyl-tridecanoyl, iso-C14) in the cytoplasm. isotetradecanoyl-CDPdiacylglycerol-serine O-phosphatidyltransferase (EC 2.7.8.8), encoded by AYS08_RS02240 or WP_001122222.1.
- H+ + Phosphatidylserine (12-methyl-tridecanoyl, iso-C14) => CO2 + Phosphatidylethanolamine (12-methyl-tridecanoyl, iso-C14) in the cytoplasm. isotetradecanoyl-phosphatidylserine decarboxylase (EC 4.1.1.65), encoded by WP_000226176.1.
- Glycerol 3-phosphate + H+ + fa3coa,Iso-C15:0 CoA Isopentadecanoyl-CoA => 1-isopentadecanoyl-sn-glycerol 3-phosphate (13-methyl-tetradecanoyl, iso-C15) + CoA in the cytoplasm. isopentadecanoyl-glycerol-3-phosphate O-acyltransferase (EC 2.3.1.15), encoded by WP_001877123.1 or (AYS08_RS01375 and AYS08_RS07580).
- 1-isopentadecanoyl-sn-glycerol 3-phosphate (13-methyl-tetradecanoyl, iso-C15) + fa3coa,Iso-C15:0 CoA Isopentadecanoyl-CoA => CoA + H+ + 1,2-diisopentadecanoyl-sn-glycerol 3-phosphate (13-methyl-tetradecanoyl, iso-C15) in the cytoplasm. isopentadecanoyl-1-acylglycerol-3-phosphate O-acyltransferase (EC 2.3.1.51), encoded by WP_000841625.1 or AYS08_RS07255.
- CTP + H+ + 1,2-diisopentadecanoyl-sn-glycerol 3-phosphate (13-methyl-tetradecanoyl, iso-C15) => CDP-1,2-diisopentadecanoylglycerol (13-methyl-tetradecanoyl, iso-C15) + Diphosphate in the cytoplasm. isopentadecanoyl-phosphatidate cytidylyltransferase (EC 2.7.7.41), encoded by AYS08_RS00015 or WP_000656873.1 or AYS08_RS01445.
- CDP-1,2-diisopentadecanoylglycerol (13-methyl-tetradecanoyl, iso-C15) + Glycerol 3-phosphate => CMP + H+ + Phosphatidylglycerophosphate (13-methyltetradecanoyl, iso-C15) in the cytoplasm. isopentadecanoyl-CDPdiacylglycerolsn-glycerol-3-phosphate 3-phosphatidyltransferase (EC 2.7.8.5), encoded by WP_000866197.1 or AYS08_RS02515.
- H2O + Phosphatidylglycerophosphate (13-methyltetradecanoyl, iso-C15) => Phosphatidylglycerol (13-methyltetradecanoyl, iso-C15) + phosphate in the cytoplasm. isopentadecanoyl-Phosphatidylglycerophosphate phosphohydrolase (EC 3.1.3.27), encoded by WP_000357112.1 or AYS08_RS03910.
- CDP-1,2-diisopentadecanoylglycerol (13-methyl-tetradecanoyl, iso-C15) + L-serine => CMP + H+ + Phosphatidylserine (13-methyl-tetradecanoyl, iso-C15) in the cytoplasm. isopentadecanoyl-CDPdiacylglycerol-serine O-phosphatidyltransferase (EC 2.7.8.8), encoded by WP_001122222.1 or AYS08_RS02240.
- H+ + Phosphatidylserine (13-methyl-tetradecanoyl, iso-C15) => CO2 + Phosphatidylethanolamine (13-methyl-tetradecanoyl, iso-C15) in the cytoplasm. isopentadecanoyl-phosphatidylserine decarboxylase (EC 4.1.1.65), encoded by WP_000226176.1.
- Glycerol 3-phosphate + H+ + fa6coa,Iso-C16:0 CoA Isohexadecanoyl-CoA => 1-isohexadecanoyl-sn-glycerol 3-phosphate (14-methyl-pentadecanoyl, iso-C16) + CoA in the cytoplasm. isohexadecanoyl-glycerol-3-phosphate O-acyltransferase (EC 2.3.1.15), encoded by WP_001877123.1 or (AYS08_RS01375 and AYS08_RS07580).
- 1-isohexadecanoyl-sn-glycerol 3-phosphate (14-methyl-pentadecanoyl, iso-C16) + fa6coa,Iso-C16:0 CoA Isohexadecanoyl-CoA => CoA + H+ + 1,2-diisohexadecanoyl-sn-glycerol 3-phosphate (14-methyl-pentadecanoyl, iso-C16) in the cytoplasm. isohexadecanoyl-1-acylglycerol-3-phosphate O-acyltransferase (EC 2.3.1.51), encoded by WP_000841625.1 or AYS08_RS07255.
- CTP + H+ + 1,2-diisohexadecanoyl-sn-glycerol 3-phosphate (14-methyl-pentadecanoyl, iso-C16) => CDP-1,2-diisohexadecanoylglycerol (14-methyl-pentadecanoyl, iso-C16) + Diphosphate in the cytoplasm. isohexadecanoyl-phosphatidate cytidylyltransferase (EC 2.7.7.41), encoded by AYS08_RS00015 or WP_000656873.1 or AYS08_RS01445.
- CDP-1,2-diisohexadecanoylglycerol (14-methyl-pentadecanoyl, iso-C16) + Glycerol 3-phosphate => CMP + H+ + Phosphatidylglycerophosphate (14-methylpentadecanoyl, iso-C16) in the cytoplasm. isohexadecanoyl-CDPdiacylglycerolsn-glycerol-3-phosphate 3-phosphatidyltransferase (EC 2.7.8.5), encoded by AYS08_RS02515 or WP_000866197.1.
- H2O + Phosphatidylglycerophosphate (14-methylpentadecanoyl, iso-C16) => Phosphatidylglycerol (14-methylpentadecanoyl, iso-C16) + phosphate in the cytoplasm. isohexadecanoyl-Phosphatidylglycerophosphate phosphohydrolase (EC 3.1.3.27), encoded by AYS08_RS03910 or WP_000357112.1.
- CDP-1,2-diisohexadecanoylglycerol (14-methyl-pentadecanoyl, iso-C16) + L-serine => CMP + H+ + Phosphatidylserine (14-methyl-pentadecanoyl, iso-C16) in the cytoplasm. isohexadecanoyl-CDPdiacylglycerol-serine O-phosphatidyltransferase (EC 2.7.8.8), encoded by WP_001122222.1 or AYS08_RS02240.
- H+ + Phosphatidylserine (14-methyl-pentadecanoyl, iso-C16) => CO2 + Phosphatidylethanolamine (14-methyl-pentadecanoyl, iso-C16) in the cytoplasm. isohexadecanoyl-phosphatidylserine decarboxylase (EC 4.1.1.65), encoded by WP_000226176.1.
- Glycerol 3-phosphate + fa11coa, Iso-C17:0 CoA Isoheptadecanoyl-CoA => 1-isoheptadecanoyl-sn-glycerol 3-phosphate (15-methyl-hexadecanoyl, iso-C17) + CoA in the cytoplasm. isoheptadecanoyl-glycerol-3-phosphate O-acyltransferase (EC 2.3.1.15), encoded by WP_001877123.1 or (AYS08_RS01375 and AYS08_RS07580).
- 1-isoheptadecanoyl-sn-glycerol 3-phosphate (15-methyl-hexadecanoyl, iso-C17) + fa11coa, Iso-C17:0 CoA Isoheptadecanoyl-CoA => CoA + 1,2-diisoheptadecanoyl-sn-glycerol 3-phosphate (15-methyl-hexadecanoyl, iso-C17) in the cytoplasm. isoheptadecanoyl-1-acylglycerol-3-phosphate O-acyltransferase (EC 2.3.1.51), encoded by WP_000841625.1 or AYS08_RS07255.
- CTP + H+ + 1,2-diisoheptadecanoyl-sn-glycerol 3-phosphate (15-methyl-hexadecanoyl, iso-C17) => CDP-1,2-diisoheptadecanoylglycerol (15-methyl-hexadecanoyl, iso-C17) + Diphosphate in the cytoplasm. isoheptadecanoyl-phosphatidate cytidylyltransferase (EC 2.7.7.41), encoded by AYS08_RS00015 or WP_000656873.1 or AYS08_RS01445.
- CDP-1,2-diisoheptadecanoylglycerol (15-methyl-hexadecanoyl, iso-C17) + Glycerol 3-phosphate => CMP + H+ + Phosphatidylglycerophosphate (15-methyl-hexadecanoyl, iso-C17) in the cytoplasm. isoheptadecanoyl-CDPdiacylglycerolsn-glycerol-3-phosphate 3-phosphatidyltransferase (EC 2.7.8.5), encoded by WP_000866197.1 or AYS08_RS02515.
- H2O + Phosphatidylglycerophosphate (15-methyl-hexadecanoyl, iso-C17) => Phosphatidylglycerol (15-methyl-hexadecanoyl, iso-C17) + phosphate in the cytoplasm. isoheptadecanoyl-Phosphatidylglycerophosphate phosphohydrolase (EC 3.1.3.27), encoded by AYS08_RS03910 or WP_000357112.1.
- CDP-1,2-diisoheptadecanoylglycerol (15-methyl-hexadecanoyl, iso-C17) + L-serine => CMP + H+ + Phosphatidylserine (15-methyl-hexadecanoyl, iso-C17) in the cytoplasm. isoheptadecanoyl-CDPdiacylglycerol-serine O-phosphatidyltransferase (EC 2.7.8.8), encoded by AYS08_RS02240 or WP_001122222.1.
- H+ + Phosphatidylserine (15-methyl-hexadecanoyl, iso-C17) => CO2 + Phosphatidylethanolamine (15-methyl-hexadecanoyl, iso-C17) in the cytoplasm. isoheptadecanoyl-phosphatidylserine decarboxylase (EC 4.1.1.65), encoded by WP_000226176.1.
- Glycerol 3-phosphate + NAD+ <=> Dihydroxyacetone phosphate + H+ + NADH in the cytoplasm. Glycerol-3-Phosphate Dehydrogenase (NAD) (EC 1.1.1.94), encoded by AYS08_RS05050 or AYS08_RS05050.
- Glycerol 3-phosphate + NADP+ => Dihydroxyacetone phosphate + H+ + NADPH in the cytoplasm. glycerol-3-phosphate dehydrogenase (NADP) (EC 1.1.1.94), encoded by AYS08_RS05050 or AYS08_RS05050.
- CDP-1,2-ditetradecanoylglycerol + L-serine => CMP + H+ + phosphatidylserine (ditetradecanoyl, n-C14:0) in the cytoplasm. Phosphatidylserine syntase (n-C14:0) (EC 2.7.8.8), encoded by WP_001122222.1 or AYS08_RS02240.
- H+ + phosphatidylserine (ditetradecanoyl, n-C14:0) => CO2 + phosphatidylethanolamine (ditetradecanoyl, n-C14:0) in the cytoplasm. Phosphatidylserine decarboxylase (n-C14:0) (EC 4.1.1.65), encoded by WP_000226176.1.
- N-Acyl-L-amino acid + H2O <=> R total + H+ + L-2-Amino acid in the cytoplasm. N-Acyl-L-amino-acid amidohydrolase, encoded by WP_000339180.1.
- ATP + CoA + Pimelate => AMP + Pimeloyl-CoA + Diphosphate in the cytoplasm. 6-carboxyhexanoate-CoA ligase (EC 6.2.1.14), no gene assigned.
- Choline + NADP+ <=> betaine aldehyde + H+ + NADPH in the cytoplasm. Choline dehydrogenase (NADP), encoded by AYS08_RS05530 or AYS08_RS07405.
- 1,2-Diacyl-sn-glycerol (didodecanoyl, n-C12:0) + ATP => ADP + H+ + 1,2-didodecanoyl-sn-glycerol 3-phosphate in the cytoplasm. diacylglycerol kinase (n-C12:0) (EC 2.7.1.107), encoded by AYS08_RS03735 or WP_001279212.1.
- 1,2-Diacyl-sn-glycerol (ditetradecanoyl, n-C14:0) + ATP => ADP + H+ + 1,2-ditetradecanoyl-sn-glycerol 3-phosphate in the cytoplasm. diacylglycerol kinase (n-C14:0) (EC 2.7.1.107), encoded by WP_001279212.1 or AYS08_RS03735.
- 1,2-Diacyl-sn-glycerol (ditetradec-7-enoyl, n-C14:1) + ATP => ADP + H+ + 1,2-ditetradec-7-enoyl-sn-glycerol 3-phosphate in the cytoplasm. diacylglycerol kinase (n-C14:1) (EC 2.7.1.107), encoded by AYS08_RS03735 or WP_001279212.1.
- 1,2-Diacyl-sn-glycerol (dihexadecanoyl, n-C16:0) + ATP => ADP + H+ + 1,2-dihexadecanoyl-sn-glycerol 3-phosphate in the cytoplasm. diacylglycerol kinase (n-C16:0) (EC 2.7.1.107), encoded by AYS08_RS03735 or WP_001279212.1.
- 1,2-Diacyl-sn-glycerol (dihexadec-9-enoyl, n-C16:1) + ATP => ADP + H+ + 1,2-dihexadec-9-enoyl-sn-glycerol 3-phosphate in the cytoplasm. diacylglycerol kinase (n-C16:1) (EC 2.7.1.107), encoded by WP_001279212.1 or AYS08_RS03735.
- 1,2-Diacyl-sn-glycerol (dioctadecanoyl, n-C18:0) + ATP => ADP + H+ + 1,2-dioctadecanoyl-sn-glycerol 3-phosphate in the cytoplasm. diacylglycerol kinase (n-C18:0) (EC 2.7.1.107), encoded by AYS08_RS03735 or WP_001279212.1.
- 1,2-Diacyl-sn-glycerol (dioctadec-11-enoyl, n-C18:1) + ATP => ADP + H+ + 1,2-dioctadec-11-enoyl-sn-glycerol 3-phosphate in the cytoplasm. diacylglycerol kinase (n-C18:1) (EC 2.7.1.107), encoded by WP_001279212.1 or AYS08_RS03735.
- (2-Aminoethyl)phosphonate + CTP + H+ => CMP-2-aminoethylphosphonate + Diphosphate in the cytoplasm. Ethanolamine-Phosphate Cytidylyltransferase (EC 2.7.7.14), encoded by AYS08_RS07200.
- cholesterol + Phosphatidylcholine => lysophosphatidylcholine + cholesterol ester in the cytoplasm. Phosphatidylcholine:Sterol O-Acyltransferase (EC 2.3.1.43), encoded by WP_000491905.1 or AYS08_RS03245.
- 2-Acyl-Sn-Glycero-3-Phosphocholine <=> lysophosphatidylcholine in the cytoplasm. Lysolecithin 2,3-acylmutase, encoded by AYS08_RS00775 or WP_000688426.1 or AYS08_RS06885.
- 1,2-Dianteisoheptadecanoyl-sn-glycerol + ATP => ADP + H+ + 1,2-dianteisoheptadecanoyl-sn-glycerol 3-phosphate (14-methyl-hexadecanoyl, anteiso-C17) in the cytoplasm. anteisoheptadecanoyl-Diacylglycerol kinase (EC 2.7.1.107), encoded by AYS08_RS03735 or WP_001279212.1.
- 1,2-Dianteisopentadecanoyl-sn-glycerol + ATP => ADP + H+ + 1,2-dianteisopentadecanoyl-sn-glycerol 3-phosphate (12-methyl-tetradecanoyl, anteiso-C15) in the cytoplasm. anteisopentadecanoyl-Diacylglycerol kinase (EC 2.7.1.107), encoded by AYS08_RS03735 or WP_001279212.1.
- 1,2-Diisoheptadecanoyl-sn-glycerol + ATP => ADP + H+ + 1,2-diisoheptadecanoyl-sn-glycerol 3-phosphate (15-methyl-hexadecanoyl, iso-C17) in the cytoplasm. isoheptadecanoyl-Diacylglycerol kinase (EC 2.7.1.107), encoded by AYS08_RS03735 or WP_001279212.1.
- 1,2-Diisohexadecanoyl-sn-glycerol + ATP => ADP + H+ + 1,2-diisohexadecanoyl-sn-glycerol 3-phosphate (14-methyl-pentadecanoyl, iso-C16) in the cytoplasm. isohexadecanoyl-Diacylglycerol kinase (EC 2.7.1.107), encoded by WP_001279212.1 or AYS08_RS03735.
- 1,2-Diisopentadecanoyl-sn-glycerol + ATP => ADP + H+ + 1,2-diisopentadecanoyl-sn-glycerol 3-phosphate (13-methyl-tetradecanoyl, iso-C15) in the cytoplasm. isopentadecanoyl-Diacylglycerol kinase (EC 2.7.1.107), encoded by WP_001279212.1 or AYS08_RS03735.
- 1,2-Diisotetradecanoyl-sn-glycerol + ATP => ADP + H+ + 1,2-diisotetradecanoyl-sn-glycerol 3-phosphate (12-methyl-tridecanoyl, iso-C14) in the cytoplasm. isotetradecanoyl-Diacylglycerol kinase (EC 2.7.1.107), encoded by WP_001279212.1 or AYS08_RS03735.
- N-methylethanolaminium phosphate(1-) + CTP + H+ <=> CDP-N-methylethanolamine + Diphosphate in the cytoplasm. CTP:N-methylethanolamine-phosphate cytidylyltransferase, encoded by AYS08_RS02500.
- CTP + O-phosphonatoethanaminium(1-) + H+ => CDP-ethanolamine(1-) + Diphosphate in the cytoplasm. Phosphoethanolamine Cytidyltransferase (EC 2.7.7.14), encoded by AYS08_RS07200.
- 1-alkyl 2-acylglycerol + CDP-ethanolamine(1-) + H+ => 1-alkyl 2-acylglycerol 3-phosphoethanolamine + CMP + H2O in the cytoplasm. Alkyl Acylglycerol Phosphoethanolamine Transferase, encoded by WP_000967087.1 or AYS08_RS02715.

Genes: AYS08_RS00845, WP_001199005.1, WP_000841625.1, AYS08_RS07255, WP_000967087.1, AYS08_RS02715, WP_000339180.1, AYS08_RS04585, AYS08_RS05530, AYS08_RS07405, AYS08_RS01320, AYS08_RS03735, WP_001279212.1, AYS08_RS00015, WP_000656873.1, AYS08_RS01445, AYS08_RS07200, WP_001877123.1, AYS08_RS07580, AYS08_RS01375, AYS08_RS05050, WP_000491905.1, AYS08_RS03245, AYS08_RS00775, WP_000688426.1, AYS08_RS06885, AYS08_RS02500, WP_000357112.1, AYS08_RS03910, WP_000866197.1, AYS08_RS02515, WP_000226176.1, AYS08_RS02240, WP_001122222.1